KBase model GCF_001641285.1: Ubiquinone and other terpenoid-quinone biosynthesis
Organism: Dyella thiooxydans
15 reactions and 12 genes.
The model file names no subsystems; reactions are grouped by the subsystem or pathway that their identifiers have in BiGG, VMH, KEGG or MetaCyc, so a group may be only a fragment of its pathway.

1. L-Tyrosine:2-oxoglutarate aminotransferase (rxn00527_c0), EC 2.6.1.1, 2.6.1.5, 2.6.1.57
   2-Oxoglutarate + L-Tyrosine ⇌ L-Glutamate + p-hydroxyphenylpyruvate  (cytosol)
   Genes: (ATSB10_RS12200 and ATSB10_RS00980 and ATSB10_RS03065 and ATSB10_RS01275 and ATSB10_RS03395) or ATSB10_RS03720

2. 4-Hydroxyphenylpyruvate:oxygen oxidoreductase (hydroxylating,decarboxylating) (rxn01827_c0), EC 1.13.11.27
   O2 + p-hydroxyphenylpyruvate ⇌ CO2 + Homogentisate  (cytosol)
   Genes: ATSB10_RS17450

3. chorismate pyruvate-lyase (4-hydroxybenzoate-forming) (rxn00966_c0), EC 4.1.3.40
   Chorismate → Pyruvate + 4-Hydroxybenzoate  (cytosol)

4. solanesyl-diphosphate:4-hydroxybenzoate nonaprenyltransferase (rxn05034_c0), EC 2.5.1.39
   4-Hydroxybenzoate + Solanesyl diphosphate ⇌ PPi + H+ + Nonaprenyl-4-hydroxybenzoate  (cytosol)
   Genes: ATSB10_RS15185

5. all-trans-octaprenyl-diphosphate:4-hydroxybenzoate 3-octaprenyltransferase (rxn03893_c0), EC 2.5.1.-, 2.5.1.39
   4-Hydroxybenzoate + Farnesylfarnesylgeraniol → PPi + H+ + 3-Octaprenyl-4-hydroxybenzoate  (cytosol)
   Genes: ATSB10_RS15185

6. 3-octaprenyl-4-hydroxybenzoate carboxy-lyase (rxn03393_c0), EC 4.1.1.-
   H+ + 3-Octaprenyl-4-hydroxybenzoate → CO2 + 2-Octaprenylphenol  (cytosol)

7. rxn03394 (rxn03394_c0), EC 1.14.13.-
   NADPH + O2 + H+ + 2-Octaprenylphenol → H2O + NADP + 2-Octaprenyl-6-hydroxyphenol  (cytosol)
   Genes: ATSB10_RS13075

8. S-adenosyl-L-methionine:3-(all-trans-octaprenyl)benzene-1,2-diol 2-O-methyltransferase (rxn03395_c0), EC 2.1.1.222
   S-Adenosyl-L-methionine + 2-Octaprenyl-6-hydroxyphenol ⇌ S-Adenosyl-homocysteine + H+ + 2-Octaprenyl-6-methoxyphenol  (cytosol)
   Genes: ATSB10_RS08010

9. 3-demethylubiquinone-9 3-o-methyltransferase (rxn11946_c0), EC 2.1.1.64
   S-Adenosyl-L-methionine + 2-Octaprenyl-3-methyl-5-hydroxy-6-methoxy-1,4-benzoquinone ⇌ S-Adenosyl-homocysteine + H+ + Ubiquinone-8  (cytosol)
   Genes: ATSB10_RS08010

10. Chorismate hydroxymutase (rxn01258_c0), EC 5.4.4.2, 5.4.99.6
   Chorismate → Isochorismate  (cytosol)

11. rxn03397_c0, EC 2.1.1.201
   S-Adenosyl-L-methionine + 2-Octaprenyl-6-methoxy-1,4-benzoquinone → S-Adenosyl-homocysteine + H+ + 2-Octaprenyl-3-methyl-6-methoxy-1,4-benzoquinone  (cytosol)

12. 2-Octaprenyl-3-methyl-6-methoxy-1,4-benzoquinone ,NADPH2:oxygen oxidoreductase (rxn04139_c0), EC 1.14.13.-
   NADPH + O2 + H+ + 2-Octaprenyl-3-methyl-6-methoxy-1,4-benzoquinone → H2O + NADP + 2-Octaprenyl-3-methyl-5-hydroxy-6-methoxy-1,4-benzoquinone  (cytosol)
   Genes: ATSB10_RS11075 and ATSB10_RS06520

13. (1R,6R)-6-hydroxy-2-succinylcyclohexa-2,4-diene-1-carboxylate hydrolyase (2-succinylbenzoate-forming) (rxn02832_c0), EC 4.2.1.113
   SHCHC → H2O + Succinylbenzoate  (cytosol)

14. O-Succinylbenzoate:CoA ligase (AMP-forming) (rxn02831_c0), EC 6.2.1.26
   ATP + CoA + Succinylbenzoate → PPi + AMP + H+ + Succinylbenzoyl-CoA  (cytosol)

15. O-Succinylbenzoyl-CoA 1,4-dihydroxy-2-naphthoate-lyase (rxn02898_c0), EC 4.1.3.36
   Succinylbenzoyl-CoA → CoA + 1-4-Dihydroxy-2-naphthoate  (cytosol)

Genes: ATSB10_RS08010, ATSB10_RS15185, ATSB10_RS12200, ATSB10_RS00980, ATSB10_RS03065, ATSB10_RS01275, ATSB10_RS03395, ATSB10_RS03720, ATSB10_RS11075, ATSB10_RS06520, ATSB10_RS17450, ATSB10_RS13075